One subsystem of modelJoint_HS_ALL_c400 (opencobra/cobratoolbox), a genome-scale metabolic model of Bacteroides thetaiotaomicron VPI-5482: 45 reactions and 44 genes.

- HSudpgal + HSxser → HSh + HSudp + HSlxser in the Golgi apparatus. GALTg, encoded by 11285.1.
- HSudpgal + HSlxser → HSh + HSudp + HSl2xser in the Golgi apparatus. GALT2g, encoded by 126792.1.
- HSl2xser + HSudpglcur → HSh + HSudp + HScs_hs_linkage in the Golgi apparatus. GLCATg, encoded by (27087.2) or (135152.1) or (27087.1) or (26229.1).
- HSudpacgal + HScs_hs_linkage → HSh + HSudp + HScs_pre in the Golgi apparatus. GALNACT1g, encoded by (55790.1) or (55454.1).
- 2 HSpaps + HScs_pre → 2 HSh + 2 HSpap + HScs_a_b_e_pre1 in the Golgi apparatus. S4T1g, encoded by (113189.1) or (50515.1) or (166012.1) or (55501.1).
- HSudpglcur + HScs_a_b_e_pre1 → HSh + HSudp + HScs_a_b_pre2 in the Golgi apparatus. GLCAT2g, encoded by (54480.1) or (337876.1) or (79586.1) and (22856.1).
- HSuacgam + HScs_a_b_pre2 → HSh + HSudp + HScs_a_b_pre3 in the Golgi apparatus. GALNACT2g, encoded by (55790.1) or (79586.1) and (22856.1) or (55454.1) or (337876.1).
- HScs_a_b_pre3 → HScs_b_pre4 in the Golgi apparatus. GLCAE1g, no gene assigned.
- HSpaps + HScs_b_pre4 → HSh + HSpap + HScs_b_pre5 in the Golgi apparatus. S4T6g, encoded by (166012.1) or (113189.1) or (50515.1) or (55501.1).
- HSpaps + HScs_b_pre5 → HSh + HScspg_b + HSpap in the Golgi apparatus. S2T3g, encoded by 10090.1.
- HSpaps + HScs_a_b_pre3 → HSh + HScspg_a + HSpap in the Golgi apparatus. S4T2g, encoded by (113189.1) or (50515.1) or (166012.1) or (55501.1).
- 2 HSpaps + HScs_a_b_e_pre1 → 2 HSh + 2 HSpap + HScs_e_pre2 in the Golgi apparatus. S6T22g, encoded by 56548.1.
- HSudpglcur + HScs_e_pre2 → HSh + HSudp + HScs_e_pre3 in the Golgi apparatus. GLCAT5g, encoded by (54480.1) or (337876.1) or (79586.1) and (22856.1).
- HSuacgam + HScs_e_pre3 → HSh + HSudp + HScs_e_pre4 in the Golgi apparatus. GALNACT5g, encoded by (55454.1) or (55790.1) or (337876.1) or (79586.1) and (22856.1).
- HSpaps + HScs_e_pre4 → HSh + HSpap + HScs_e_pre5a in the Golgi apparatus. S4T3g, encoded by (113189.1) or (50515.1) or (166012.1) or (55501.1).
- HSpaps + HScs_e_pre5a → HSh + HScspg_e + HSpap in the Golgi apparatus. S6T23g, encoded by 56548.1.
- HSpaps + HScs_e_pre4 → HSh + HSpap + HScs_e_pre5b in the Golgi apparatus. S6T24g, encoded by (9469.1) or (56548.1).
- HSpaps + HScs_e_pre5b → HSh + HScspg_e + HSpap in the Golgi apparatus. S4T5g, no gene assigned.
- 2 HSpaps + HScs_pre → 2 HSh + 2 HSpap + HScs_c_d_e_pre1 in the Golgi apparatus. S6T19g, encoded by (9469.1) or (56548.1).
- HSudpglcur + HScs_c_d_e_pre1 → HSh + HSudp + HScs_c_pre2 in the Golgi apparatus. GLCAT3g, encoded by (54480.1) or (337876.1) or (79586.1) and (22856.1).
- HSuacgam + HScs_c_pre2 → HSh + HSudp + HScs_c_pre3 in the Golgi apparatus. GALNACT3g, encoded by (55790.1) or (79586.1) and (22856.1) or (55454.1) or (337876.1).
- HSpaps + HScs_c_pre3 → HSh + HScspg_c + HSpap in the Golgi apparatus. S6T20g, encoded by (9469.1) or (56548.1).
- HSpaps + HScs_c_d_e_pre1 → HSh + HSpap + HScs_d_pre2 in the Golgi apparatus. S2T1g, encoded by 10090.1.
- HSudpglcur + HScs_d_pre2 → HSh + HSudp + HScs_d_pre3 in the Golgi apparatus. GLCAT4g, encoded by (54480.1) or (337876.1) or (79586.1) and (22856.1).
- HSuacgam + HScs_d_pre3 → HSh + HSudp + HScs_d_pre4 in the Golgi apparatus. GALNACT4g, encoded by (55790.1) or (79586.1) and (22856.1) or (55454.1) or (337876.1).
- HSpaps + HScs_d_pre4 → HSh + HSpap + HScs_d_pre5 in the Golgi apparatus. S6T21g, encoded by (9469.1) or (56548.1).
- HSpaps + HScs_d_pre5 → HSh + HScspg_d + HSpap in the Golgi apparatus. S2T2g, encoded by 10090.1.
- 2 HSpaps + HScs_c_d_e_pre1 → 2 HSh + 2 HSpap + HScs_e_pre2 in the Golgi apparatus. S4T4g, no gene assigned.
- HSuacgam + HScs_hs_linkage → HSh + HSudp + HShs_pre1 in the Golgi apparatus. GLCNACT1g, encoded by (2137.1) or (2135.1).
- HSudpglcur + HShs_pre1 → HSh + HSudp + HShs_pre2 in the Golgi apparatus. GLCAT6g, encoded by (2131.1 and 2132.1) or (2131.1 and 2132.2).
- HSuacgam + HShs_pre2 → HSh + HSudp + HShs_pre3 in the Golgi apparatus. GLCNACT2g, encoded by (2131.1 and 2132.2) or (2137.1) or (2131.1 and 2132.1) or (2134.1).
- HSudpglcur + HShs_pre3 → HSh + HSudp + HShs_pre4 in the Golgi apparatus. GLCAT7g, encoded by (2131.1 and 2132.1) or (2131.1 and 2132.2).
- HSuacgam + HShs_pre4 → HSh + HSudp + HShs_pre5 in the Golgi apparatus. GLCNACT3g, encoded by (2131.1 and 2132.2) or (2137.1) or (2131.1 and 2132.1) or (2134.1).
- HSudpglcur + HShs_pre5 → HSh + HSudp + HShs_pre6 in the Golgi apparatus. GLCAT8g, encoded by (2131.1 and 2132.1) or (2131.1 and 2132.2).
- HSuacgam + HShs_pre6 → HSh + HSudp + HShs_pre7 in the Golgi apparatus. GLCNACT4g, encoded by (2131.1 and 2132.2) or (2137.1) or (2131.1 and 2132.1) or (2134.1).
- HSudpglcur + HShs_pre7 → HSh + HSudp + HShs_pre8 in the Golgi apparatus. GLCAT9g, encoded by (2131.1 and 2132.1) or (2131.1 and 2132.2).
- HSuacgam + HShs_pre8 → HSh + HSudp + HShs_pre9 in the Golgi apparatus. GLCNACT5g, encoded by (2131.1 and 2132.2) or (2137.1) or (2131.1 and 2132.1) or (2134.1).
- 4 HSh2o + 4 HSpaps + HShs_pre9 → 4 HSh + 4 HSac + 4 HSpap + HShs_pre10 in the Golgi apparatus. GLCNACDASg, encoded by (64579.1) or (3340.1) or (9348.1) or (8509.1).
- HShs_pre10 → HShs_pre11 in the Golgi apparatus. GLCAE2g, encoded by 26035.1.
- 2 HSpaps + HShs_pre11 → 2 HSh + 2 HSpap + HShs_pre12 in the Golgi apparatus. S2T4g, encoded by 9653.1.
- 3 HSpaps + HShs_pre12 → 3 HSh + 3 HSpap + HShs_pre13 in the Golgi apparatus. S6T25g, encoded by (266722.1) or (9394.1) or (90161.2) or (90161.1).
- HSpaps + HShs_pre13 → HSh + HSpap + HShs_pre14 in the Golgi apparatus. S3T1g, encoded by (9957.1) or (9951.1) or (222537.1).
- HSpaps + HShs_pre14 → HSh + HSpap + HShs_pre15 in the Golgi apparatus. S3T2g, encoded by (9956.1) or (9951.1) or (222537.1).
- HSpaps + HShs_pre15 → HSh + HSpap + HShspg in the Golgi apparatus. S3T3g, encoded by (9951.1) or (9955.1) or (9953.1) or (64711.1).
- HSudpxyl + HSSer_Gly_Ala_X_Gly → HSh + HSudp + HSxser in the endoplasmic reticulum. XYLTer, encoded by (64131.1) or (64132.1).

Subsystem: Chondroitin / heparan sulfate biosynthesis